Cardiolipin Biosynthesis CL(16:1(9Z)/22:5(4Z,7Z,10Z,13Z,16Z)/20:5(5Z,8Z,11Z,14Z,17Z)/20:5(5Z,8Z,11Z,14Z,17Z)) (SMP0642547)

Organism: Rattus norvegicus
Category: Metabolite Pathway / Metabolic

Description
Cardiolipin (CL) is an important component of the inner mitochondrial membrane where it constitutes about 20% of the total lipid composition. It is essential for the optimal function of numerous enzymes that are involved in mitochondrial energy metabolism (Wikipedia). Cardiolipin biosynthesis occurs mainly in the mitochondria, but there also exists an alternative synthesis route for CDP-diacylglycerol that takes place in the endoplasmic reticulum. This second route may supplement this pathway. All membrane-localized enzymes are coloured dark green in the image. First, dihydroxyacetone phosphate (or glycerone phosphate) from glycolysis is used by the cytosolic enzyme glycerol-3-phosphate dehydrogenase [NAD(+)] to synthesize sn-glycerol 3-phosphate. Second, the mitochondrial outer membrane enzyme glycerol-3-phosphate acyltransferase esterifies an acyl-group to the sn-1 position of sn-glycerol 3-phosphate to form 1-acyl-sn-glycerol 3-phosphate (lysophosphatidic acid or LPA). Third, the enzyme 1-acyl-sn-glycerol-3-phosphate acyltransferase converts LPA into phosphatidic acid (PA or 1,2-diacyl-sn-glycerol 3-phosphate) by esterifying an acyl-group to the sn-2 position of the glycerol backbone. PA is then transferred to the inner mitochondrial membrane to continue cardiolipin synthesis. Fourth, magnesium-dependent phosphatidate cytidylyltransferase catalyzes the conversion of PA into CDP-diacylglycerol. Fifth, CDP-diacylglycerol--glycerol-3-phosphate 3-phosphatidyltransferase synthesizes phosphatidylglycerophosphate (PGP). Sixth, phosphatidylglycerophosphatase and protein-tyrosine phosphatase dephosphorylates PGP to form phosphatidylglycerol (PG). Last, cardiolipin synthase catalyzes the synthesis of cardiolipin by transferring a phosphatidyl group from a second CDP-diacylglycerol to PG. It requires a divalent metal cation cofactor.

References
PMID 15057822, PMID 22673903, PMID 15489334, PMID 15632090